Transport in Saccharomyces cerevisiae S288C
Subsystem of Results_151015_negative_control_0.25_iMM904_NADcorrected_1127_FTHFLm_YPD_g_m_n_c (tlawrence3/Tasmanian-Devil), a genome-scale metabolic model of Saccharomyces cerevisiae S288C. It holds 17 reactions and 15 genes.
The model file names no subsystems; reactions are grouped by the subsystem or pathway that their identifiers have in BiGG, VMH, KEGG or MetaCyc, so a group may be only a fragment of its pathway.

1. L asparagine reversible transport via proton symport
   L_Asparagine [extracellular space] <-> L_Asparagine [cytosol]
   Genes: GAP1 or AGP1 or GNP1 or DIP5

2. L aspartate reversible transport via proton symport
   L_Aspartate [extracellular space] <-> L_Aspartate [cytosol]
   Genes: AGP3 or GAP1 or DIP5

3. R R  butanediol transport
   R R 2 3 Butanediol [cytosol] <-> R R 2 3 Butanediol [extracellular space]

4. Cytosine transport in via proton symport
   Cytosine [extracellular space] -> Cytosine [cytosol]
   Genes: FCY2 or FCY21 or FCY22 or TPN1

5. Fumarate reversible transport via symport
   Fumarate [extracellular space] <-> Fumarate [cytosol]

6. L glutamate transport via proton symport  reversible
   L_Glutamate [extracellular space] <-> L_Glutamate [cytosol]
   Genes: AGP3 or STL1 or GAP1 or AGP1 or DIP5

7. L histidine reversible transport via proton symport
   L_Histidine [extracellular space] <-> L_Histidine [cytosol]
   Genes: HIP1 or GAP1 or AGP1 or TAT1

8. L isoleucine reversible transport via proton symport
   L_Isoleucine [extracellular space] <-> L_Isoleucine [cytosol]
   Genes: TAT1 or GAP1 or AGP1 or BAP2 or BAP3

9. L leucine reversible transport via proton symport
   L_Leucine [extracellular space] <-> L_Leucine [cytosol]
   Genes: TAT1 or GAP1 or AGP1 or BAP2 or BAP3 or GNP1

10. L malate reversible transport via proton symport
   L_Malate [extracellular space] <-> L_Malate [cytosol]

11. L phenylalanine reversible transport via proton symport
   L_Phenylalanine [extracellular space] <-> L_Phenylalanine [cytosol]
   Genes: GAP1 or AGP1 or TAT2 or BAP2 or BAP3

12. Riboflavin transport in via proton symport
   Riboflavin [extracellular space] -> Riboflavin [cytosol]

13. L serine reversible transport via proton symport
   L_Serine [extracellular space] <-> L_Serine [cytosol]
   Genes: AGP3 or AGP1 or GNP1 or GAP1 or DIP5

14. L threonine reversible transport via proton symport
   L_Threonine [extracellular space] <-> L_Threonine [cytosol]
   Genes: GAP1 or TAT1 or AGP1 or GNP1

15. L tryptophan reversible transport via proton symport
   L_Tryptophan [extracellular space] <-> L_Tryptophan [cytosol]
   Genes: TAT1 or GAP1 or TAT2 or BAP2 or BAP3

16. L tyrosine reversible transport via proton symport
   L_Tyrosine [extracellular space] <-> L_Tyrosine [cytosol]
   Genes: TAT1 or GAP1 or AGP1 or BAP2 or TAT2 or BAP3 or AGP1

17. L valine reversible transport via proton symport
   L_Valine [extracellular space] <-> L_Valine [cytosol]
   Genes: GAP1 or AGP1 or BAP3 or TAT1 or BAP2